One subsystem of KBase model GCF_000019225.1, a genome-scale metabolic model of Cellvibrio japonicus Ueda107: 5 reactions and 6 genes.
The model file names no subsystems; reactions are grouped by the subsystem or pathway that their identifiers have in BiGG, VMH, KEGG or MetaCyc, so a group may be only a fragment of its pathway.

1. Biotin synthase, EC 2.8.1.6
   S-Adenosyl-L-methionine + S + Dethiobiotin → L-Methionine + H+ + BIOT + 5'-Deoxyadenosine  (cytosol)
   Genes: CJA_RS02095

2. 2C-methyl-D-erythritol 2,4 cyclodiphosphate dehydratase
   NADH + H+ + 2-C-methyl-D-erythritol2-4-cyclodiphosphate → H2O + NAD + 1-Hydroxy-2-methyl-2-butenyl 4-diphosphate  (cytosol)
   Genes: CJA_RS07230

3. thiazole phosphate synthesis
   ATP + L-Tyrosine + L-Cysteine + 1-deoxy-D-xylulose5-phosphate → H2O + CO2 + PPi + AMP + L-Alanine + 2 H+ + 4-Methyl-5--2-phosphoethyl-thiazole + 4-Hydroxy-benzylalcohol  (cytosol)
   Genes: CJA_RS10245 and CJA_RS07155 and CJA_RS10830 and CJA_RS10240

4. S-adenosylmethione:2-demethylmenaquinone methyltransferase
   S-Adenosyl-L-methionine + 2-Demethylmenaquinone 8 → S-Adenosyl-homocysteine + H+ + Menaquinone 8  (cytosol)

5. 4-amino-2-methyl-5-phosphomethylpyrimidine synthetase
   H2O + NAD + AIR → NADH + 2 Formate + 4 H+ + 4-Amino-5-phosphomethyl-2-methylpyrimidine  (cytosol)

Subsystem: Cofactor and Prosthetic Group Biosynthesis